MetaCyc:thiazole component of thiamine diphosphate biosynthesis III in Arabidopsis thaliana
Subsystem of Model Exported from COBRA Toolbox (emilpaulitz/PCM), a genome-scale metabolic model of Arabidopsis thaliana. It holds 3 reactions and 1 gene.

reaction | equation | compartment | EC | gene rule | PMID
NAD+:glycine ADP-D-ribosyltransferase (dehydroalanine-producing) | Nicotinamide adenine dinucleotide + Glycine + H+, proton + [Protein]-L-cysteine -> 3 H2O, water + ADP-5-ethyl-4-methylthiazole-2-carboxylate + Nicotinamide + [Protein]-dehydroalanine | chloroplast | 2.4.2.60 | THI1 [At5g54770] | -
R10711 | H2O, water + ADP-5-ethyl-4-methylthiazole-2-carboxylate <-> Adenosine 5-monophosphate + 2 H+, proton + 2-(2-Carboxy-4-methylthiazol-5-yl)ethyl phosphate | chloroplast | - | THI1 [At5g54770] | -
unknown reaction; added to make thiamine phostphate biosynthesis possible | H+, proton + Hydrosulfide + [Protein]-dehydroalanine -> [Protein]-L-cysteine | chloroplast | - | - | -